A KEGG organism pathway
Organism: Citrobacter amalonaticus FDAARGOS_165 (Prokaryotes > Bacteria > Enterobacteria > Citrobacter)
Projected from a reference pathway through KEGG orthologs, so not all of it need apply to this organism.
Only part of this genome's gene assignments is listed here.

Genes
* AL524_06045: hypothetical protein [K07345]
* AL524_06060: type 1 fimbrial protein [K07345]
* AL524_07315: type 1 fimbrial protein [K07345]
* AL524_07435: fimbrial protein [K07345]
* AL524_19815: hypothetical protein [K07345]
* AL524_23325: type 1 fimbrial protein [K07345]
* AL524_23345: oxidoreductase [K07345]

Name of this pathway: Shigellosis - Citrobacter amalonaticus FDAARGOS_165
KEGG pathway caf05131
Class: Human Diseases > Infectious disease: bacterial

Shigellosis, or bacillary dysentery, is an intestinal infection caused by Shigella, a genus of enterobacteria. Shigella are potential food-borne pathogens that are capable of colonizing the intestinal epithelium by exploiting epithelial-cell functions and circumventing the host innate immune response. During basolateral entry into the host-cell cytoplasm, Shigella deliver a subset of effectors into the host cells through the type III secretion system. The effectors induce membrane ruffling through the stimulation of the Rac1-WAVE-Arp2/3 pathway, enabling bacterial entry into the epithelial cells. During multiplication within the cells, Shigella secrete another subset of effectors. VirG induces actin polymerization at one pole of the bacteria, allowing the bacteria to spread intracellularly and to infect adjacent cells. OspF, OspG and IpaH(9.8) downregulate the production of proinflammatory cytokines such as IL-8, helping bacteria circumvent the innate immune response.
